Cell Envelope Biosynthesis in an organism or community that the file does not name
Subsystem of D_formicigenerans (behzadk/ParaGEM), a genome-scale metabolic model of an organism or community that the file does not name. It holds 112 reactions and 34 genes.
The model file names no subsystems; reactions are grouped by the subsystem or pathway that their identifiers have in BiGG, VMH, KEGG or MetaCyc, so a group may be only a fragment of its pathway.

1. 3-oxoacyl-[acyl-carrier-protein] reductase (n-C4:0), EC 1.1.1.100
   Acetoacetyl-ACP + H+ + NADPH ⇌ (3R)-3-Hydroxyacyl-[acyl-carrier protein] + NADP+  (cytosol)
   Genes: EDR46557_1 or EDR47099_1 or EDR48431_1

2. 3-hydroxyacyl-[acyl-carrier-protein] dehydratase (n-C4:0), EC 4.2.1.58
   (3R)-3-Hydroxyacyl-[acyl-carrier protein] → But-2-enoyl-[acyl-carrier protein] + H2O  (cytosol)
   Genes: EDR46560_1

3. Enoyl-[acyl-carrier-protein] reductase (NADH) (n-C4:0), EC 2.3.1.-
   But-2-enoyl-[acyl-carrier protein] + H+ + NADH → Butyryl-ACP (n-C4:0ACP) + NAD+  (cytosol)
   Genes: EDR46555_1

4. 3-oxoacyl-[acyl-carrier-protein] synthase (n-C6:0), EC 2.3.1.86
   Butyryl-ACP (n-C4:0ACP) + H+ + Malonyl-[acyl-carrier protein] → 3-Oxohexanoyl-[acyl-carrier protein] + Acyl carrier protein + CO2  (cytosol)
   Genes: EDR46558_1

5. 3-oxoacyl-[acyl-carrier-protein] reductase (n-C6:0), EC 2.3.1.86
   3-Oxohexanoyl-[acyl-carrier protein] + H+ + NADPH ⇌ (R)-3-Hydroxyhexanoyl-[acyl-carrier protein] + NADP+  (cytosol)
   Genes: EDR46557_1 or EDR47099_1 or EDR48431_1

6. 3-hydroxyacyl-[acyl-carrier-protein] dehydratase (n-C6:0), EC 4.2.1.59
   (R)-3-Hydroxyhexanoyl-[acyl-carrier protein] → H2O + Trans-Hex-2-enoyl-[acyl-carrier protein]  (cytosol)
   Genes: EDR46560_1

7. Enoyl-[acyl-carrier-protein] reductase (NADH) (n-C6:0), EC 2.3.1.-
   H+ + NADH + Trans-Hex-2-enoyl-[acyl-carrier protein] → Hexanoyl-ACP (n-C6:0ACP) + NAD+  (cytosol)
   Genes: EDR46555_1

8. 3-oxoacyl-[acyl-carrier-protein] synthase (n-C8:0), EC 2.3.1.86
   H+ + Hexanoyl-ACP (n-C6:0ACP) + Malonyl-[acyl-carrier protein] → 3-Oxooctanoyl-[acyl-carrier protein] + Acyl carrier protein + CO2  (cytosol)
   Genes: EDR46558_1

9. 3-oxoacyl-[acyl-carrier-protein] reductase (n-C8:0), EC 2.3.1.86
   3-Oxooctanoyl-[acyl-carrier protein] + H+ + NADPH ⇌ (R)-3-Hydroxyoctanoyl-[acyl-carrier protein] + NADP+  (cytosol)
   Genes: EDR46557_1 or EDR47099_1 or EDR48431_1

10. 3-hydroxyacyl-[acyl-carrier-protein] dehydratase (n-C8:0), EC 4.2.1.59
   (R)-3-Hydroxyoctanoyl-[acyl-carrier protein] → H2O + Trans-Oct-2-enoyl-[acyl-carrier protein]  (cytosol)
   Genes: EDR46560_1

11. Enoyl-[acyl-carrier-protein] reductase (NADH) (n-C8:0), EC 2.3.1.-
   H+ + NADH + Trans-Oct-2-enoyl-[acyl-carrier protein] → NAD+ + Octanoyl-ACP (n-C8:0ACP)  (cytosol)
   Genes: EDR46555_1

12. 3-oxoacyl-[acyl-carrier-protein] synthase (n-C10:0), EC 2.3.1.86
   H+ + Malonyl-[acyl-carrier protein] + Octanoyl-ACP (n-C8:0ACP) → 3-Oxodecanoyl-[acyl-carrier protein] + Acyl carrier protein + CO2  (cytosol)
   Genes: EDR46558_1

13. 3-oxoacyl-[acyl-carrier-protein] reductase (n-C10:0), EC 2.3.1.86
   3-Oxodecanoyl-[acyl-carrier protein] + H+ + NADPH ⇌ (R)-3-Hydroxydecanoyl-[acyl-carrier protein] + NADP+  (cytosol)
   Genes: EDR46557_1 or EDR47099_1 or EDR48431_1

14. 3-hydroxyacyl-[acyl-carrier-protein] dehydratase (n-C10:0), EC 4.2.1.59
   (R)-3-Hydroxydecanoyl-[acyl-carrier protein] → H2O + Trans-Dec-2-enoyl-[acyl-carrier protein]  (cytosol)
   Genes: EDR46560_1

15. Enoyl-[acyl-carrier-protein] reductase (NADH) (n-C10:0), EC 2.3.1.-
   H+ + NADH + Trans-Dec-2-enoyl-[acyl-carrier protein] → Decanoyl-ACP (n-C10:0ACP) + NAD+  (cytosol)
   Genes: EDR46555_1

16. 3-oxoacyl-[acyl-carrier-protein] synthase (n-C12:0), EC 2.3.1.86
   Decanoyl-ACP (n-C10:0ACP) + H+ + Malonyl-[acyl-carrier protein] → 3-Oxododecanoyl-[acyl-carrier protein] + Acyl carrier protein + CO2  (cytosol)
   Genes: EDR46558_1

17. 3-oxoacyl-[acyl-carrier-protein] reductase (n-C12:0), EC 2.3.1.86
   3-Oxododecanoyl-[acyl-carrier protein] + H+ + NADPH ⇌ (R)-3-Hydroxydodecanoyl-[acyl-carrier protein] + NADP+  (cytosol)
   Genes: EDR46557_1 or EDR47099_1 or EDR48431_1

18. 3-hydroxyacyl-[acyl-carrier-protein] dehydratase (n-C12:0), EC 4.2.1.59
   (R)-3-Hydroxydodecanoyl-[acyl-carrier protein] → H2O + Trans-Dodec-2-enoyl-[acyl-carrier protein]  (cytosol)
   Genes: EDR46560_1

19. Enoyl-[acyl-carrier-protein] reductase (NADH) (n-C12:0), EC 2.3.1.-
   H+ + NADH + Trans-Dodec-2-enoyl-[acyl-carrier protein] → Dodecanoyl-ACP (n-C12:0ACP) + NAD+  (cytosol)
   Genes: EDR46555_1

20. 3-oxoacyl-[acyl-carrier-protein] synthase (n-C14:0), EC 2.3.1.86
   Dodecanoyl-ACP (n-C12:0ACP) + H+ + Malonyl-[acyl-carrier protein] → 3-Oxotetradecanoyl-[acyl-carrier protein] + Acyl carrier protein + CO2  (cytosol)
   Genes: EDR46558_1

21. 3-oxoacyl-[acyl-carrier-protein] reductase (n-C14:0), EC 2.3.1.86
   3-Oxotetradecanoyl-[acyl-carrier protein] + H+ + NADPH ⇌ (R)-3-Hydroxytetradecanoyl-[acyl-carrier protein] + NADP+  (cytosol)
   Genes: EDR46557_1 or EDR47099_1 or EDR48431_1

22. 3-hydroxyacyl-[acyl-carrier-protein] dehydratase (n-C14:0), EC 4.2.1.59
   (R)-3-Hydroxytetradecanoyl-[acyl-carrier protein] → H2O + Trans-Tetradec-2-enoyl-[acyl-carrier protein]  (cytosol)
   Genes: EDR46560_1

23. Enoyl-[acyl-carrier-protein] reductase (NADH) (n-C14:0), EC 2.3.1.-
   H+ + NADH + Trans-Tetradec-2-enoyl-[acyl-carrier protein] → Myristoyl-ACP (n-C14:0ACP) + NAD+  (cytosol)
   Genes: EDR46555_1

24. 3-oxoacyl-[acyl-carrier-protein] synthase (n-C16:0), EC 2.3.1.86
   H+ + Malonyl-[acyl-carrier protein] + Myristoyl-ACP (n-C14:0ACP) → 3-Oxohexadecanoyl-[acyl-carrier protein] + Acyl carrier protein + CO2  (cytosol)
   Genes: EDR46558_1

25. 3-oxoacyl-[acyl-carrier-protein] reductase (n-C16:0), EC 2.3.1.86
   3-Oxohexadecanoyl-[acyl-carrier protein] + H+ + NADPH ⇌ R-3-hydroxypalmitoyl-[acyl-carrier protein] + NADP+  (cytosol)
   Genes: EDR46557_1 or EDR47099_1 or EDR48431_1

26. 3-hydroxyacyl-[acyl-carrier-protein] dehydratase (n-C16:0), EC 4.2.1.59
   R-3-hydroxypalmitoyl-[acyl-carrier protein] → H2O + Trans-Hexadec-2-enoyl-[acyl-carrier protein]  (cytosol)
   Genes: EDR46560_1

27. Enoyl-[acyl-carrier-protein] reductase (NADH) (n-C16:0), EC 1.3.1.9
   H+ + NADH + Trans-Hexadec-2-enoyl-[acyl-carrier protein] → NAD+ + Palmitoyl-ACP (n-C16:0ACP)  (cytosol)
   Genes: EDR46555_1

28. 3-oxoacyl-[acyl-carrier-protein] synthase (n-C18:0), EC 2.3.1.41
   H+ + Malonyl-[acyl-carrier protein] + Palmitoyl-ACP (n-C16:0ACP) → 3-Oxooctadecanoyl-[acyl-carrier protein] + Acyl carrier protein + CO2  (cytosol)
   Genes: EDR46558_1

29. 3-oxoacyl-[acyl-carrier-protein] reductase (n-C18:0), EC 1.1.1.100
   3-Oxooctadecanoyl-[acyl-carrier protein] + H+ + NADPH ⇌ (R)-3-Hydroxyoctadecanoyl-[acyl-carrier protein] + NADP+  (cytosol)
   Genes: EDR46557_1 or EDR47099_1 or EDR48431_1

30. 3-hydroxyacyl-[acyl-carrier-protein] dehydratase (n-C18:0), EC 4.2.1.61
   (R)-3-Hydroxyoctadecanoyl-[acyl-carrier protein] → H2O + Trans-octadec-2-enoyl-[acyl-carrier protein]  (cytosol)
   Genes: EDR46560_1

31. Enoyl-[acyl-carrier-protein] reductase (NADH) (n-C18:0), EC 1.3.1.9
   H+ + NADH + Trans-octadec-2-enoyl-[acyl-carrier protein] → NAD+ + Octadecanoyl-ACP (n-C18:0ACP)  (cytosol)
   Genes: EDR46555_1

32. Acyl-[acyl-carrier-protein] synthetase (n-C14:0), EC 6.2.1.20
   Acyl carrier protein + ATP + Tetradecanoate (n-C14:0) → AMP + Myristoyl-ACP (n-C14:0ACP) + Diphosphate  (cytosol)

33. Acyl-[acyl-carrier-protein] synthetase  (n-C14:1), EC 6.2.1.20
   Acyl carrier protein + ATP + Tetradecenoate (n-C14:1) → AMP + Diphosphate + Cis-tetradec-7-enoyl-[acyl-carrier protein] (n-C14:1)  (cytosol)

34. 3-oxoacyl-[acyl-carrier-protein] synthase (n-C16:1), EC 2.3.1.41
   H+ + Malonyl-[acyl-carrier protein] + Cis-tetradec-7-enoyl-[acyl-carrier protein] (n-C14:1) → 3-oxo-cis-palm-9-eoyl-[acyl-carrier protein] + Acyl carrier protein + CO2  (cytosol)
   Genes: EDR46558_1

35. 3-oxoacyl-[acyl-carrier-protein] reductase (n-C16:1), EC 1.1.1.100
   3-oxo-cis-palm-9-eoyl-[acyl-carrier protein] + H+ + NADPH → (R)-3-hydroxy-cis-palm-9-eoyl-[acyl-carrier protein] + NADP+  (cytosol)
   Genes: EDR46557_1 or EDR47099_1 or EDR48431_1

36. 3-hydroxyacyl-[acyl-carrier-protein] dehydratase (n-C16:1), EC 4.2.1.61
   (R)-3-hydroxy-cis-palm-9-eoyl-[acyl-carrier protein] → H2O + Trans-3-cis-9-palmitoleoyl-[acyl-carrier protein]  (cytosol)
   Genes: EDR46560_1

37. Enoyl-[acyl-carrier-protein] reductase (NADH) (n-C16:1), EC 1.3.1.9
   H+ + NADH + Trans-3-cis-9-palmitoleoyl-[acyl-carrier protein] → Cis-hexadec-9-enoyl-[acyl-carrier protein] (n-C16:1) + NAD+  (cytosol)
   Genes: EDR46555_1

38. 3-oxoacyl-[acyl-carrier-protein] synthase (n-C18:1), EC 2.3.1.179
   H+ + Cis-hexadec-9-enoyl-[acyl-carrier protein] (n-C16:1) + Malonyl-[acyl-carrier protein] → 3-oxo-cis-vacc-11-enoyl-[acyl-carrier protein] + Acyl carrier protein + CO2  (cytosol)
   Genes: EDR46558_1

39. 3-oxoacyl-[acyl-carrier-protein] reductase (n-C18:1), EC 1.1.1.100
   3-oxo-cis-vacc-11-enoyl-[acyl-carrier protein] + H+ + NADPH → (R)-3-hydroxy-cis-vacc-11-enoyl-[acyl-carrier protein] + NADP+  (cytosol)
   Genes: EDR46557_1 or EDR47099_1 or EDR48431_1

40. 3-hydroxyacyl-[acyl-carrier-protein] dehydratase (n-C18:1), EC 4.2.1.61
   (R)-3-hydroxy-cis-vacc-11-enoyl-[acyl-carrier protein] → H2O + Trans-3-cis-11-vacceoyl-[acyl-carrier protein]  (cytosol)
   Genes: EDR46560_1

41. Enoyl-[acyl-carrier-protein] reductase (NADH) (n-C18:1), EC 1.3.1.9
   H+ + NADH + Trans-3-cis-11-vacceoyl-[acyl-carrier protein] → NAD+ + Cis-octadec-11-enoyl-[acyl-carrier protein] (n-C18:1)  (cytosol)
   Genes: EDR46555_1

42. Acyl-[acyl-carrier-protein] synthetase  (n-C16:0), EC 6.2.1.20
   Acyl carrier protein + ATP + Hexadecanoate (n-C16:0) → AMP + Palmitoyl-ACP (n-C16:0ACP) + Diphosphate  (cytosol)

43. Acyl-[acyl-carrier-protein] synthetase  (n-C16:1)
   Acyl carrier protein + ATP + Hexadecenoate (n-C16:1) → AMP + Cis-hexadec-9-enoyl-[acyl-carrier protein] (n-C16:1) + Diphosphate  (cytosol)

44. Acyl-[acyl-carrier-protein] synthetase  (n-C18:1)
   Acyl carrier protein + ATP + Octadecenoate (n-C18:1) → AMP + Cis-octadec-11-enoyl-[acyl-carrier protein] (n-C18:1) + Diphosphate  (cytosol)

45. Acyl-[acyl-carrier-protein] synthetase  (n-C18:0), EC 6.2.1.20
   Acyl carrier protein + ATP + Octadecanoate (n-C18:0) → AMP + Octadecanoyl-ACP (n-C18:0ACP) + Diphosphate  (cytosol)

46. Trans-2-decenoyl-ACP isomerase
   Trans-Dec-2-enoyl-[acyl-carrier protein] ⇌ Cis-dec-3-enoyl-[acyl-carrier protein] (n-C10:1)  (cytosol)

47. 3-oxoacyl-[acyl-carrier-protein] synthase (n-C12:1), EC 2.3.1.41
   Cis-dec-3-enoyl-[acyl-carrier protein] (n-C10:1) + H+ + Malonyl-[acyl-carrier protein] → 3-oxo-cis-dodec-5-enoyl-[acyl-carrier protein] + Acyl carrier protein + CO2  (cytosol)
   Genes: EDR46558_1

48. 3-oxoacyl-[acyl-carrier-protein] reductase (n-C12:1), EC 1.1.1.100
   3-oxo-cis-dodec-5-enoyl-[acyl-carrier protein] + H+ + NADPH → (R)-3-hydroxy-cis-dodec-5-enoyl-[acyl-carrier protein] + NADP+  (cytosol)
   Genes: EDR46557_1 or EDR47099_1 or EDR48431_1

49. 3-hydroxyacyl-[acyl-carrier-protein] dehydratase (n-C12:1), EC 4.2.1.61
   (R)-3-hydroxy-cis-dodec-5-enoyl-[acyl-carrier protein] → H2O + Trans-3-cis-5-dodecenoyl-[acyl-carrier protein]  (cytosol)
   Genes: EDR46560_1

50. Enoyl-[acyl-carrier-protein] reductase (NADH) (n-C12:1), EC 1.3.1.9
   H+ + NADH + Trans-3-cis-5-dodecenoyl-[acyl-carrier protein] → Cis-dodec-5-enoyl-[acyl-carrier protein] (n-C12:1) + NAD+  (cytosol)
   Genes: EDR46555_1

51. 3-oxoacyl-[acyl-carrier-protein] synthase (n-C14:1), EC 2.3.1.41
   Cis-dodec-5-enoyl-[acyl-carrier protein] (n-C12:1) + H+ + Malonyl-[acyl-carrier protein] → 3-oxo-cis-myristol-7-eoyl-[acyl-carrier protein] + Acyl carrier protein + CO2  (cytosol)
   Genes: EDR46558_1

52. 3-oxoacyl-[acyl-carrier-protein] reductase (n-C14:1), EC 1.1.1.100
   3-oxo-cis-myristol-7-eoyl-[acyl-carrier protein] + H+ + NADPH → (R)-3-hydroxy-cis-myristol-7-eoyl-[acyl-carrier protein] + NADP+  (cytosol)
   Genes: EDR46557_1 or EDR47099_1 or EDR48431_1

53. 3-hydroxyacyl-[acyl-carrier-protein] dehydratase (n-C14:1), EC 4.2.1.61
   (R)-3-hydroxy-cis-myristol-7-eoyl-[acyl-carrier protein] → H2O + Trans-3-cis-7-myristoleoyl-[acyl-carrier protein]  (cytosol)
   Genes: EDR46560_1

54. Enoyl-[acyl-carrier-protein] reductase (NADH) (n-C14:1), EC 1.3.1.9
   H+ + NADH + Trans-3-cis-7-myristoleoyl-[acyl-carrier protein] → NAD+ + Cis-tetradec-7-enoyl-[acyl-carrier protein] (n-C14:1)  (cytosol)
   Genes: EDR46555_1

55. D-alanine-D-alanine ligase (reversible), EC 6.3.2.4
   2 D-Alanine + ATP ⇌ ADP + D-Alanyl-D-alanine + H+ + Phosphate  (cytosol)
   Genes: EDR46586_1

56. UDP-N-acetylmuramoyl-L-alanyl-D-glutamyl-meso-2,6-diaminopimeloyl-D-alanyl-D-alanine synthetase, EC 6.3.2.10
   D-Alanyl-D-alanine + ATP + UDP-N-acetylmuramoyl-L-alanyl-D-gamma-glutamyl-meso-2,6-diaminopimelate → ADP + H+ + Phosphate + UDP-N-acetylmuramoyl-L-alanyl-D-glutamyl-meso-2,6-diaminopimeloyl-D-alanyl-D-alanine  (cytosol)
   Genes: EDR46585_1

57. Phospho-N-acetylmuramoyl-pentapeptide-transferase (meso-2,6-diaminopimelate), EC 2.7.8.13
   Undecaprenyl phosphate + UDP-N-acetylmuramoyl-L-alanyl-D-glutamyl-meso-2,6-diaminopimeloyl-D-alanyl-D-alanine → Undecaprenyl-diphospho-N-acetylmuramoyl-L-alanyl-D-glutamyl-meso-2,6-diaminopimeloyl-D-alanyl-D-alanine + UMP  (cytosol)
   Genes: EDR47796_1

58. UDP-N-acetylglucosamine-N-acetylmuramyl-(pentapeptide)pyrophosphoryl-undecaprenol N-acetylglucosamine transferase, EC 2.4.1.227
   UDP-N-acetyl-D-glucosamine + Undecaprenyl-diphospho-N-acetylmuramoyl-L-alanyl-D-glutamyl-meso-2,6-diaminopimeloyl-D-alanyl-D-alanine → H+ + Undecaprenyl-diphospho-N-acetylmuramoyl-(N-acetylglucosamine)-L-ala-D-glu-meso-2,6-diaminopimeloyl-D-ala-D-ala + UDP  (cytosol)
   Genes: EDR46197_1

59. Fatty-acid-CoA ligase (decanoate transport via vectoral Co-A coupling)
   ATP [cytosol] + CoA [cytosol] + Decanoate (n-C10:0) [periplasm] + H+ [periplasm] → AMP [cytosol] + Decanoyl-CoA (n-C10:0CoA) [cytosol] + H+ [cytosol] + Diphosphate [cytosol]
   Genes: EDR48060_1

60. Fatty-acid-CoA ligase (dodecanoate transport via vectoral Co-A coupling)
   ATP [cytosol] + CoA [cytosol] + Dodecanoate (n-C12:0) [periplasm] + H+ [periplasm] → AMP [cytosol] + Dodecanoyl-CoA (n-C12:0CoA) [cytosol] + H+ [cytosol] + Diphosphate [cytosol]
   Genes: EDR48060_1

61. Fatty-acid-CoA ligase (tetradecanoate transport via vectoral Co-A coupling)
   ATP [cytosol] + CoA [cytosol] + H+ [periplasm] + Tetradecanoate (n-C14:0) [periplasm] → AMP [cytosol] + H+ [cytosol] + Diphosphate [cytosol] + Tetradecanoyl-CoA (n-C14:0CoA) [cytosol]
   Genes: EDR48060_1

62. Fatty-acid-CoA thioesterase (tetradecanoate), EC 3.1.2.2
   H2O + Tetradecanoyl-CoA (n-C14:0CoA) → CoA + H+ + Tetradecanoate (n-C14:0)  (cytosol)
   Genes: EDR47211_1

63. Fatty-acid-CoA ligase (tetradecenoate transport via vectoral Co-A coupling)
   ATP [cytosol] + CoA [cytosol] + H+ [periplasm] + Tetradecenoate (n-C14:1) [periplasm] → AMP [cytosol] + H+ [cytosol] + Diphosphate [cytosol] + Tetradecenoyl-CoA (n-C14:1CoA) [cytosol]
   Genes: EDR48060_1

64. Fatty-acid-CoA thioesterase (tetradecenoate)
   H2O + Tetradecenoyl-CoA (n-C14:1CoA) → CoA + H+ + Tetradecenoate (n-C14:1)  (cytosol)

65. Fatty-acid-CoA ligase (hexadecanoate transport via vectoral Co-A coupling)
   ATP [cytosol] + CoA [cytosol] + H+ [periplasm] + Hexadecanoate (n-C16:0) [periplasm] → AMP [cytosol] + H+ [cytosol] + Palmitoyl-CoA (n-C16:0CoA) [cytosol] + Diphosphate [cytosol]
   Genes: EDR48060_1

66. Fatty-acid-CoA thioesterase (hexadecanoate), EC 3.1.2.22
   H2O + Palmitoyl-CoA (n-C16:0CoA) → CoA + H+ + Hexadecanoate (n-C16:0)  (cytosol)
   Genes: EDR47211_1

67. Fatty-acid-CoA ligase (hexadecenoate transport via vectoral Co-A coupling)
   ATP [cytosol] + CoA [cytosol] + H+ [periplasm] + Hexadecenoate (n-C16:1) [periplasm] → AMP [cytosol] + H+ [cytosol] + Hexadecenoyl-CoA (n-C16:1CoA) [cytosol] + Diphosphate [cytosol]
   Genes: EDR48060_1

68. Fatty-acid-CoA thioesterase (hexadecenoate)
   H2O + Hexadecenoyl-CoA (n-C16:1CoA) → CoA + H+ + Hexadecenoate (n-C16:1)  (cytosol)
   Genes: EDR47211_1

69. Fatty-acid-CoA ligase (octadecanoate transport via vectoral Co-A coupling)
   ATP [cytosol] + CoA [cytosol] + H+ [periplasm] + Octadecanoate (n-C18:0) [periplasm] → AMP [cytosol] + H+ [cytosol] + Diphosphate [cytosol] + Stearoyl-CoA (n-C18:0CoA) [cytosol]
   Genes: EDR48060_1

70. Fatty-acid-CoA thioesterase (octadecanoate), EC 3.1.2.2
   H2O + Stearoyl-CoA (n-C18:0CoA) → CoA + H+ + Octadecanoate (n-C18:0)  (cytosol)

71. Fatty-acid-CoA ligase (octadecenoate transport via vectoral Co-A coupling)
   ATP [cytosol] + CoA [cytosol] + H+ [periplasm] + Octadecenoate (n-C18:1) [periplasm] → AMP [cytosol] + H+ [cytosol] + Octadecenoyl-CoA (n-C18:1CoA) [cytosol] + Diphosphate [cytosol]
   Genes: EDR48060_1

72. Fatty-acid-CoA thioesterase (octadecenoate)
   H2O + Octadecenoyl-CoA (n-C18:1CoA) → CoA + H+ + Octadecenoate (n-C18:1)  (cytosol)

73. Fatty-acid-CoA ligase (hexanoate transport via vectoral Co-A coupling)
   ATP [cytosol] + CoA [cytosol] + H+ [periplasm] + Hexanoate (n-C6:0) [periplasm] → AMP [cytosol] + H+ [cytosol] + Hexanoyl-CoA (n-C6:0CoA) [cytosol] + Diphosphate [cytosol]
   Genes: EDR48060_1

74. Fatty-acid-CoA ligase (octanoate transport via vectoral Co-A coupling)
   ATP [cytosol] + CoA [cytosol] + H+ [periplasm] + Octanoate (n-C8:0) [periplasm] → AMP [cytosol] + H+ [cytosol] + Octanoyl-CoA (n-C8:0CoA) [cytosol] + Diphosphate [cytosol]
   Genes: EDR48060_1

75. Glucosamine-1-phosphate N-acetyltransferase, EC 2.3.1.157
   Acetyl-CoA + D-Glucosamine 1-phosphate → N-Acetyl-D-glucosamine 1-phosphate + CoA + H+  (cytosol)
   Genes: EDR47147_1

76. UDP-N-acetylglucosamine diphosphorylase, EC 2.7.7.23
   N-Acetyl-D-glucosamine 1-phosphate + H+ + UTP → Diphosphate + UDP-N-acetyl-D-glucosamine  (cytosol)
   Genes: EDR47147_1

77. UDP-N-acetylglucosamine 2-epimerase, EC 5.1.3.14
   UDP-N-acetyl-D-glucosamine ⇌ UDP-N-acetyl-D-mannosamine  (cytosol)
   Genes: EDR45526_1

78. UDP-N-acetylglucosamine 1-carboxyvinyltransferase, EC 2.5.1.7
   Phosphoenolpyruvate + UDP-N-acetyl-D-glucosamine → Phosphate + UDP-N-acetyl-3-O-(1-carboxyvinyl)-D-glucosamine  (cytosol)
   Genes: EDR47549_1

79. UDP-N-acetylenolpyruvoylglucosamine reductase, EC 1.3.1.98
   H+ + NADPH + UDP-N-acetyl-3-O-(1-carboxyvinyl)-D-glucosamine → NADP+ + UDP-N-acetylmuramate  (cytosol)
   Genes: EDR47578_1

80. UDP-N-acetylmuramoyl-L-alanine synthetase, EC 6.3.2.8
   L-Alanine + ATP + UDP-N-acetylmuramate → ADP + H+ + Phosphate + UDP-N-acetylmuramoyl-L-alanine  (cytosol)
   Genes: EDR46266_1

81. UDP-N-acetylmuramoyl-L-alanyl-D-glutamate synthetase, EC 6.3.2.9
   ATP + D-Glutamate + UDP-N-acetylmuramoyl-L-alanine → ADP + H+ + Phosphate + UDP-N-acetylmuramoyl-L-alanyl-D-glutamate  (cytosol)
   Genes: EDR47795_1

82. UDP-N-acetylmuramoyl-L-alanyl-D-glutamyl-meso-2,6-diaminopimelate synthetase, EC 6.3.2.13
   Meso-2,6-Diaminoheptanedioate + ATP + UDP-N-acetylmuramoyl-L-alanyl-D-glutamate → ADP + H+ + Phosphate + UDP-N-acetylmuramoyl-L-alanyl-D-gamma-glutamyl-meso-2,6-diaminopimelate  (cytosol)
   Genes: EDR45835_1

83. Alpha-D-glucose cytidylyltransferase, EC 2.7.7.33
   CTP + D-Glucose 1-phosphate + H+ ⇌ Diphosphate + CDP-glucose  (cytosol)

84. CDP glucose 4 6 dehydratase, EC 4.2.1.45
   CDP-glucose → H2O + CDP-4-dehydro-6-deoxy-D-glucose  (cytosol)

85. CDP 4 dehydro 6 deoxyglucose reductase
   H+ + NADH + CDP-4-dehydro-6-deoxy-D-glucose → H2O + NAD+ + CDP-4-dehydro-3-6-dideoxy-D-glucose  (cytosol)

86. CDP abequose synthase
   H+ + NADH + CDP-4-dehydro-3-6-dideoxy-D-glucose → NAD+ + CDP-abequose  (cytosol)

87. Abequosyl transferase
   CDP-abequose + Undecaprenyl diphosphate galactose-rhamnose-mannose → CDP + H+ + Undecaprenyl diphosphate galactose-rhamnose-mannose-abequose  (cytosol)

88. O-antigen Acetyl-Transferase
   Acetyl-CoA + Undecaprenyl diphosphate galactose-rhamnose-mannose-abequose → CoA + Undecaprenyl diphosphate galactose-rhamnose-mannose-abequose-acetyl  (cytosol)

89. Glucose-1-phosphate thymidylyltransferase, EC 2.7.7.24
   DTTP + D-Glucose 1-phosphate + H+ → DTDPglucose + Diphosphate  (cytosol)
   Genes: EDR47862_1 or EDR47870_1

90. DTDPglucose 4,6-dehydratase, EC 4.2.1.46
   DTDPglucose → DTDP-4-dehydro-6-deoxy-D-glucose + H2O  (cytosol)
   Genes: EDR47861_1 or EDR47869_1

91. DTDP-4-dehydrorhamnose 3,5-epimerase, EC 5.1.3.13
   DTDP-4-dehydro-6-deoxy-D-glucose → DTDP-4-dehydro-6-deoxy-L-mannose  (cytosol)
   Genes: EDR47859_1

92. DTDP-4-dehydrorhamnose reductase, EC 1.1.1.133
   DTDP-4-dehydro-6-deoxy-L-mannose + H+ + NADPH → DTDP-L-rhamnose + NADP+  (cytosol)
   Genes: EDR47860_1

93. Rhamnosyl transferase
   DTDP-L-rhamnose + Undecaprenyl diphosphate galactose → DTDP + H+ + Undecaprenyl diphosphate galactose-rhamnose  (cytosol)

94. Mannosyl transferase
   GDP-D-mannose + Undecaprenyl diphosphate galactose-rhamnose → GDP + H+ + Undecaprenyl diphosphate galactose-rhamnose-mannose  (cytosol)

95. UTP-glucose-1-phosphate uridylyltransferase (irreversible), EC 2.7.7.9
   D-Glucose 1-phosphate + H+ + UTP → Diphosphate + UDPglucose  (cytosol)
   Genes: EDR47886_1 or EDR47887_1

96. Glutamine-fructose-6-phosphate transaminase, EC 2.6.1.16
   D-Fructose 6-phosphate + L-Glutamine → D-Glucosamine 6-phosphate + L-Glutamate  (cytosol)
   Genes: EDR45505_1

97. Phosphoglucosamine mutase, EC 5.4.2.10
   D-Glucosamine 1-phosphate ⇌ D-Glucosamine 6-phosphate  (cytosol)
   Genes: EDR45937_1

98. Glutamate racemase, EC 5.1.1.3
   D-Glutamate ⇌ L-Glutamate  (cytosol)
   Genes: EDR48361_1

99. Mannose-1-phosphate guanylyltransferase (GDP), EC 2.7.7.22
   GDP + H+ + D-Mannose 1-phosphate → GDP-D-mannose + Phosphate  (cytosol)
   Genes: EDR47887_1

100. Murein D,D-carboxypeptidase (murein5p3p) (periplasm), EC 3.4.16.4
   H2O + Two linked disacharide pentapeptide and tripeptide murein units (uncrosslinked, middle of chain) → D-Alanine + Two linked disacharide tetrapeptide and tripeptide murein units (uncrosslinked, middle of chain)  (extracellular space)
   Genes: EDR47054_1 or EDR48570_1

101. Murein polymerizing transglycosylase
   2 Undecaprenyl-diphospho-N-acetylmuramoyl-(N-acetylglucosamine)-L-ala-D-glu-meso-2,6-diaminopimeloyl-D-ala-D-ala → 2 H+ + Two linked disacharide pentapeptide murein units (uncrosslinked, middle of chain) + 2 Undecaprenyl diphosphate  (extracellular space)
   Genes: EDR48053_1

102. Murein crosslinking transpeptidase 1A:(A2pm->D-ala) (periplasm)
   Two linked disacharide pentapeptide murein units (uncrosslinked, middle of chain) → D-Alanine + Two disacharide linked murein units, pentapeptide crosslinked tetrapeptide (A2pm->D-ala) (middle of chain)  (extracellular space)
   Genes: EDR48053_1

103. Murein D,D-carboxypeptidase (murein5px4p) (periplasm), EC 3.4.16.4
   H2O + Two disacharide linked murein units, pentapeptide crosslinked tetrapeptide (A2pm->D-ala) (middle of chain) → D-Alanine + Two disacharide linked murein units, tetrapeptide corsslinked tetrapeptide (A2pm->D-ala) (middle of chain)  (extracellular space)
   Genes: EDR47054_1 or EDR48570_1

104. Murein crosslinking transpeptidase 1B:(A2pm->A2pm) (periplasm)
   Two linked disacharide pentapeptide murein units (uncrosslinked, middle of chain) → D-Alanyl-D-alanine + Two disacharide linked murein units, pentapeptide corsslinked tripeptide (A2pm->A2pm) (middle of chain)  (extracellular space)
   Genes: EDR48053_1

105. Murein D,D-carboxypeptidase (murein5p5p) (periplasm), EC 3.4.16.4
   H2O + Two linked disacharide pentapeptide murein units (uncrosslinked, middle of chain) → D-Alanine + Two linked disacharide pentapeptide and tetrapeptide murein units (uncrosslinked, middle of chain)  (extracellular space)
   Genes: EDR47054_1 or EDR48570_1

106. Murein D,D-carboxypeptidase (murein5p4p) (periplasm), EC 3.4.16.4
   H2O + Two linked disacharide pentapeptide and tetrapeptide murein units (uncrosslinked, middle of chain) → D-Alanine + Two linked disacharide tetrapeptide murein units (uncrosslinked, middle of chain)  (extracellular space)
   Genes: EDR47054_1 or EDR48570_1

107. Murein polymerizing transglycosylase 2 (three linked units)
   Two linked disacharide pentapeptide murein units (uncrosslinked, middle of chain) + Undecaprenyl-diphospho-N-acetylmuramoyl-(N-acetylglucosamine)-L-ala-D-glu-meso-2,6-diaminopimeloyl-D-ala-D-ala → H+ + Three linked disacharide pentapeptide murein units (uncrosslinked, middle of chain) + Undecaprenyl diphosphate  (extracellular space)
   Genes: EDR48053_1

108. Murein crosslinking transpeptidase 1A:(A2pm->D-ala) (periplasm)
   Three linked disacharide pentapeptide murein units (uncrosslinked, middle of chain) → 2 D-Alanine + Three disacharide linked murein units (pentapeptide crosslinked tetrapeptide (A2pm->D-ala) tetrapeptide corsslinked tetrapeptide (A2pm->D-ala)) (middle of chain)  (extracellular space)
   Genes: EDR48053_1

109. Murein D,D-carboxypeptidase (murein5px4px4p) (periplasm), EC 3.4.16.4
   H2O + Three disacharide linked murein units (pentapeptide crosslinked tetrapeptide (A2pm->D-ala) tetrapeptide corsslinked tetrapeptide (A2pm->D-ala)) (middle of chain) → D-Alanine + Three disacharide linked murein units (tetrapeptide crosslinked tetrapeptide (A2pm->D-ala) & tetrapeptide corsslinked tetrapeptide (A2pm->D-ala)) (middle of chain)  (extracellular space)
   Genes: EDR47054_1 or EDR48570_1

110. Undecaprenyl-diphosphatase (periplasm)
   H2O + Undecaprenyl diphosphate → H+ + Phosphate + Undecaprenyl phosphate  (extracellular space)
   Genes: EDR47345_1

111. Undecaprenyl-diphosphatase
   H2O + Undecaprenyl diphosphate → H+ + Phosphate + Undecaprenyl phosphate  (cytosol)
   Genes: EDR47345_1

112. Undecaprenol-phosphate galactosephosphotransferase
   2 H+ + Undecaprenyl phosphate + UDPgalactose → UMP + Undecaprenyl diphosphate galactose  (cytosol)

Genes: EDR46560_1, EDR46557_1, EDR47099_1, EDR48431_1, EDR46558_1, EDR46586_1, EDR46555_1, EDR47211_1, EDR48060_1, EDR47147_1, EDR47862_1, EDR47870_1, EDR47886_1, EDR47887_1, EDR45505_1, EDR48361_1, EDR48053_1, EDR47054_1, EDR48570_1, EDR47796_1, EDR45937_1, EDR47859_1, EDR47860_1, EDR47861_1, EDR47869_1, EDR45835_1, EDR45526_1, EDR47549_1, EDR46197_1, EDR47795_1, EDR46266_1, EDR47578_1, EDR47345_1, EDR46585_1